A KEGG organism pathway
Organism: Pseudomonas vanderleydeniana (Prokaryotes > Bacteria > other Gammaproteobacteria > Pseudomonas)
Derived from the reference map by orthology, which does not show that the pathway is active here.

[Reaction sequence 1]
1) Pyruvate => (S)-2-Acetolactate. (S)-2-Acetolactate + CO2 <=> 2 Pyruvate (R00226, EC 2.2.1.6). Catalysed by acetolactate synthase I/II/III large subunit: HU752_007870, HU752_012285, HU752_014945, HU752_015330, HU752_028490; acetolactate synthase I/III small subunit: ilvN (HU752_028485).
2) (S)-2-Acetolactate <=> 3-Hydroxy-3-methyl-2-oxobutanoic acid (R05071, EC 1.1.1.86). Catalysed by ketol-acid reductoisomerase: ilvC (HU752_028480).
3) 3-Hydroxy-3-methyl-2-oxobutanoic acid => (R)-2,3-Dihydroxy-3-methylbutanoate. (R)-2,3-Dihydroxy-3-methylbutanoate + NADP+ <=> 3-Hydroxy-3-methyl-2-oxobutanoic acid + NADPH + H+ (R04440, EC 1.1.1.86). Catalysed by ketol-acid reductoisomerase: ilvC.
Alternative to steps 2-3: (S)-2-Acetolactate => (R)-2,3-Dihydroxy-3-methylbutanoate. (R)-2,3-Dihydroxy-3-methylbutanoate + NADP+ <=> (S)-2-Acetolactate + NADPH + H+ (R04439, EC 1.1.1.86). Catalysed by ketol-acid reductoisomerase: ilvC.
4) (R)-2,3-Dihydroxy-3-methylbutanoate => 3-Methyl-2-oxobutanoic acid. (R)-2,3-Dihydroxy-3-methylbutanoate <=> 3-Methyl-2-oxobutanoic acid + H2O (R04441, EC 4.2.1.9). Catalysed by dihydroxy-acid dehydratase: ilvD (HU752_030890).
5) 3-Methyl-2-oxobutanoic acid <=> L-Valine. L-Valine + 2-Oxoglutarate <=> 3-Methyl-2-oxobutanoic acid + L-Glutamate (R01214, EC 2.6.1.42). Catalysed by branched-chain amino acid aminotransferase: HU752_013420.
6) New starting compound: 2-Oxobutanoate => (S)-2-Aceto-2-hydroxybutanoate. Pyruvate + 2-Oxobutanoate <=> (S)-2-Aceto-2-hydroxybutanoate + CO2 (R08648, EC 2.2.1.6). Catalysed by acetolactate synthase I/II/III large subunit: HU752_007870, HU752_012285, HU752_014945, HU752_015330, HU752_028490; acetolactate synthase I/III small subunit: ilvN.
7) (S)-2-Aceto-2-hydroxybutanoate <=> (R)-3-Hydroxy-3-methyl-2-oxopentanoate (R05069, EC 1.1.1.86). Catalysed by ketol-acid reductoisomerase: ilvC.
8) (R)-3-Hydroxy-3-methyl-2-oxopentanoate => (R)-2,3-Dihydroxy-3-methylpentanoate. (R)-2,3-Dihydroxy-3-methylpentanoate + NADP+ <=> (R)-3-Hydroxy-3-methyl-2-oxopentanoate + NADPH + H+ (R05068, EC 1.1.1.86). Catalysed by ketol-acid reductoisomerase: ilvC.
9) (R)-2,3-Dihydroxy-3-methylpentanoate => (S)-3-Methyl-2-oxopentanoic acid. (R)-2,3-Dihydroxy-3-methylpentanoate <=> (S)-3-Methyl-2-oxopentanoic acid + H2O (R05070, EC 4.2.1.9). Catalysed by dihydroxy-acid dehydratase: ilvD.
10) (S)-3-Methyl-2-oxopentanoic acid <=> L-Isoleucine. L-Isoleucine + 2-Oxoglutarate <=> (S)-3-Methyl-2-oxopentanoic acid + L-Glutamate (R02199, EC 2.6.1.42). Catalysed by branched-chain amino acid aminotransferase: HU752_013420.

[Reaction sequence 2]
1) L-Aspartate => 4-Phospho-L-aspartate. ATP + L-Aspartate <=> ADP + 4-Phospho-L-aspartate (R00480, EC 2.7.2.4). Catalysed by aspartate kinase: HU752_026030.
2) 4-Phospho-L-aspartate => L-Aspartate 4-semialdehyde. L-Aspartate 4-semialdehyde + Orthophosphate + NADP+ <=> 4-Phospho-L-aspartate + NADPH + H+ (R02291, EC 1.2.1.11). Catalysed by aspartate-semialdehyde dehydrogenase: asd (HU752_010945).
3) L-Aspartate 4-semialdehyde => (2S,4S)-4-Hydroxy-2,3,4,5-tetrahydrodipicolinate. L-Aspartate 4-semialdehyde + Pyruvate <=> (2S,4S)-4-Hydroxy-2,3,4,5-tetrahydrodipicolinate + H2O (R10147, EC 4.3.3.7). Catalysed by 4-hydroxy-tetrahydrodipicolinate synthase: dapA (HU752_008440), HU752_011655, HU752_014450, HU752_016670, dapA (HU752_018690), HU752_021555, dapA (HU752_022230).
4) (2S,4S)-4-Hydroxy-2,3,4,5-tetrahydrodipicolinate => 2,3,4,5-Tetrahydrodipicolinate. 2,3,4,5-Tetrahydrodipicolinate + NAD+ + H2O <=> (2S,4S)-4-Hydroxy-2,3,4,5-tetrahydrodipicolinate + NADH + H+ (R04198, EC 1.17.1.8). Catalysed by 4-hydroxy-tetrahydrodipicolinate reductase: dapB (HU752_028745). Alternatively: 2,3,4,5-Tetrahydrodipicolinate + NADP+ + H2O <=> (2S,4S)-4-Hydroxy-2,3,4,5-tetrahydrodipicolinate + NADPH + H+ (R04199, EC 1.17.1.8). Catalysed by 4-hydroxy-tetrahydrodipicolinate reductase: dapB.
5) 2,3,4,5-Tetrahydrodipicolinate => N-Succinyl-2-L-amino-6-oxoheptanedioate. Succinyl-CoA + 2,3,4,5-Tetrahydrodipicolinate + H2O <=> CoA + N-Succinyl-2-L-amino-6-oxoheptanedioate (R04365, EC 2.3.1.117). Catalysed by 2,3,4,5-tetrahydropyridine-2,6-dicarboxylate N-succinyltransferase: dapD (HU752_006890).
6) N-Succinyl-2-L-amino-6-oxoheptanedioate => N-Succinyl-LL-2,6-diaminoheptanedioate. N-Succinyl-LL-2,6-diaminoheptanedioate + 2-Oxoglutarate <=> N-Succinyl-2-L-amino-6-oxoheptanedioate + L-Glutamate (R04475, EC 2.6.1.17). Catalysed by acetylornithine/N-succinyldiaminopimelate aminotransferase: HU752_006075, HU752_029835; N-succinyldiaminopimelate aminotransferase: dapC (HU752_006905).
7) N-Succinyl-LL-2,6-diaminoheptanedioate => LL-2,6-Diaminoheptanedioate. N-Succinyl-LL-2,6-diaminoheptanedioate + H2O <=> Succinate + LL-2,6-Diaminoheptanedioate (R02734, EC 3.5.1.18). Catalysed by succinyl-diaminopimelate desuccinylase: dapE (HU752_006865).
8) LL-2,6-Diaminoheptanedioate <=> meso-2,6-Diaminoheptanedioate (R02735, EC 5.1.1.7). Catalysed by diaminopimelate epimerase: HU752_010660, dapF (HU752_018760), dapF (HU752_031535).
9) meso-2,6-Diaminoheptanedioate => L-Lysine. meso-2,6-Diaminoheptanedioate <=> L-Lysine + CO2 (R00451, EC 4.1.1.20). Catalysed by diaminopimelate decarboxylase: lysA (HU752_021285), lysA (HU752_031530).

[Reaction sequence 3]
1) Phosphoenolpyruvate + D-Erythrose 4-phosphate => 2-Dehydro-3-deoxy-D-arabino-heptonate 7-phosphate. Phosphoenolpyruvate + D-Erythrose 4-phosphate + H2O <=> 2-Dehydro-3-deoxy-D-arabino-heptonate 7-phosphate + Orthophosphate (R01826, EC 2.5.1.54). Catalysed by 3-deoxy-7-phosphoheptulonate synthase: HU752_022310, HU752_024050, HU752_025005.
2) 2-Dehydro-3-deoxy-D-arabino-heptonate 7-phosphate => 3-Dehydroquinate. 2-Dehydro-3-deoxy-D-arabino-heptonate 7-phosphate <=> 3-Dehydroquinate + Orthophosphate (R03083, EC 4.2.3.4). Catalysed by 3-dehydroquinate synthase: aroB (HU752_003050), HU752_018870.
3) 3-Dehydroquinate => 3-Dehydroshikimate. 3-Dehydroquinate <=> 3-Dehydroshikimate + H2O (R03084, EC 4.2.1.10). Catalysed by 3-dehydroquinate dehydratase II: aroQ (HU752_004060), aroQ (HU752_004905), HU752_023900.
4) 3-Dehydroshikimate => Shikimate. Shikimate + NADP+ <=> 3-Dehydroshikimate + NADPH + H+ (R02413, EC 1.1.1.25). Catalysed by shikimate dehydrogenase: aroE (HU752_001185).
5) Shikimate => Shikimate 3-phosphate. ATP + Shikimate <=> ADP + Shikimate 3-phosphate (R02412, EC 2.7.1.71). Catalysed by shikimate kinase: aroK (HU752_003045).
6) Shikimate 3-phosphate => 5-O-(1-Carboxyvinyl)-3-phosphoshikimate. Phosphoenolpyruvate + Shikimate 3-phosphate <=> Orthophosphate + 5-O-(1-Carboxyvinyl)-3-phosphoshikimate (R03460, EC 2.5.1.19). Catalysed by 3-phosphoshikimate 1-carboxyvinyltransferase: HU752_014055.
7) 5-O-(1-Carboxyvinyl)-3-phosphoshikimate => Chorismate. 5-O-(1-Carboxyvinyl)-3-phosphoshikimate <=> Chorismate + Orthophosphate (R01714, EC 4.2.3.5). Catalysed by chorismate synthase: aroC (HU752_009555).

[Reaction sequence 4 (genes listed for only part of it)]
1) 5-Phospho-alpha-D-ribose 1-diphosphate => 1-(5-Phospho-D-ribosyl)-ATP. 1-(5-Phospho-D-ribosyl)-ATP + Diphosphate <=> ATP + 5-Phospho-alpha-D-ribose 1-diphosphate (R01071, EC 2.4.2.17). Catalysed by ATP phosphoribosyltransferase: HU752_027855; ATP phosphoribosyltransferase regulatory subunit: HU752_003640.
2) 1-(5-Phospho-D-ribosyl)-ATP => Phosphoribosyl-AMP. 1-(5-Phospho-D-ribosyl)-ATP + H2O <=> Phosphoribosyl-AMP + Diphosphate (R04035, EC 3.6.1.31). Catalysed by phosphoribosyl-ATP pyrophosphohydrolase: HU752_002915.
3) Phosphoribosyl-AMP => 5-(5-Phospho-D-ribosylaminoformimino)-1-(5-phosphoribosyl)-imidazole-4-carboxamide. Phosphoribosyl-AMP + H2O <=> 5-(5-Phospho-D-ribosylaminoformimino)-1-(5-phosphoribosyl)-imidazole-4-carboxamide (R04037, EC 3.5.4.19). Catalysed by phosphoribosyl-AMP cyclohydrolase: hisI (HU752_000780), hisI (HU752_002920).
4) 5-(5-Phospho-D-ribosylaminoformimino)-1-(5-phosphoribosyl)-imidazole-4-carboxamide <=> N-(5'-Phospho-D-1'-ribulosylformimino)-5-amino-1-(5''-phospho-D-ribosyl)-4-imidazolecarboxamide (R04640, EC 5.3.1.16). Catalysed by phosphoribosylformimino-5-aminoimidazole carboxamide ribotide isomerase: hisA (HU752_002650).
5) N-(5'-Phospho-D-1'-ribulosylformimino)-5-amino-1-(5''-phospho-D-ribosyl)-4-imidazolecarboxamide => D-erythro-1-(Imidazol-4-yl)glycerol 3-phosphate. N-(5'-Phospho-D-1'-ribulosylformimino)-5-amino-1-(5''-phospho-D-ribosyl)-4-imidazolecarboxamide + L-Glutamine <=> D-erythro-1-(Imidazol-4-yl)glycerol 3-phosphate + 1-(5'-Phosphoribosyl)-5-amino-4-imidazolecarboxamide + L-Glutamate (R04558, EC 4.3.2.10). Catalysed by imidazole glycerol-phosphate synthase subunit HisF: hisF (HU752_002655), HU752_009815; imidazole glycerol-phosphate synthase subunit HisH: hisH (HU752_002640), hisH (HU752_009810).
6) D-erythro-1-(Imidazol-4-yl)glycerol 3-phosphate => 3-(Imidazol-4-yl)-2-oxopropyl phosphate. D-erythro-1-(Imidazol-4-yl)glycerol 3-phosphate <=> 3-(Imidazol-4-yl)-2-oxopropyl phosphate + H2O (R03457, EC 4.2.1.19). Catalysed by imidazoleglycerol-phosphate dehydratase: hisB (HU752_002635).
7) 3-(Imidazol-4-yl)-2-oxopropyl phosphate => L-Histidinol phosphate. L-Histidinol phosphate + 2-Oxoglutarate <=> 3-(Imidazol-4-yl)-2-oxopropyl phosphate + L-Glutamate (R03243, EC 2.6.1.9). Catalysed by histidinol-phosphate aminotransferase: hisC (HU752_009755), HU752_013920, hisC (HU752_027845), HU752_030000.
8) L-Histidinol phosphate => L-Histidinol. Reaction R03013. No gene is listed for this step.
9) L-Histidinol => L-Histidinal. L-Histidinol + NAD+ <=> L-Histidinal + NADH + H+ (R03012, EC 1.1.1.23). Catalysed by histidinol dehydrogenase: hisD (HU752_027850).
10) L-Histidinal => L-Histidine. L-Histidinal + H2O + NAD+ <=> L-Histidine + NADH + H+ (R01163, EC 1.1.1.23). Catalysed by histidinol dehydrogenase: hisD.

[Reaction sequence 5]
1) Chorismate => Anthranilate. Chorismate + Ammonia <=> Anthranilate + Pyruvate + H2O (R00985, EC 4.1.3.27). Catalysed by anthranilate synthase component I: trpE (HU752_029605); anthranilate synthase component II: HU752_029600. Alternatively: Chorismate + L-Glutamine <=> Anthranilate + Pyruvate + L-Glutamate (R00986, EC 4.1.3.27). Catalysed by anthranilate synthase component I: trpE; anthranilate synthase component II: HU752_029600.
2) Anthranilate => N-(5-Phospho-D-ribosyl)anthranilate. N-(5-Phospho-D-ribosyl)anthranilate + Diphosphate <=> Anthranilate + 5-Phospho-alpha-D-ribose 1-diphosphate (R01073, EC 2.4.2.18). Catalysed by anthranilate phosphoribosyltransferase: trpD (HU752_029595).
3) N-(5-Phospho-D-ribosyl)anthranilate <=> 1-(2-Carboxyphenylamino)-1-deoxy-D-ribulose 5-phosphate (R03509, EC 5.3.1.24). Catalysed by phosphoribosylanthranilate isomerase: HU752_010970.
4) 1-(2-Carboxyphenylamino)-1-deoxy-D-ribulose 5-phosphate => Indoleglycerol phosphate. 1-(2-Carboxyphenylamino)-1-deoxy-D-ribulose 5-phosphate <=> Indoleglycerol phosphate + CO2 + H2O (R03508, EC 4.1.1.48). Catalysed by indole-3-glycerol phosphate synthase: trpC (HU752_029590).
5) Indoleglycerol phosphate => L-Tryptophan. L-Serine + Indoleglycerol phosphate <=> L-Tryptophan + D-Glyceraldehyde 3-phosphate + H2O (R02722, EC 4.2.1.20). Catalysed by tryptophan synthase alpha chain: trpA (HU752_001230); tryptophan synthase beta chain: trpB (HU752_001235).

[Reaction sequence 6]
1) L-Glutamate => N-Acetyl-L-glutamate. Acetyl-CoA + L-Glutamate <=> CoA + N-Acetyl-L-glutamate (R00259, EC 2.3.1.1). Catalysed by glutamate N-acetyltransferase / amino-acid N-acetyltransferase: argJ (HU752_008190); amino-acid N-acetyltransferase: argA (HU752_031130).
2) N-Acetyl-L-glutamate => N-Acetyl-L-glutamate 5-phosphate. ATP + N-Acetyl-L-glutamate <=> ADP + N-Acetyl-L-glutamate 5-phosphate (R02649, EC 2.7.2.8). Catalysed by acetylglutamate kinase: argB (HU752_000170).
3) N-Acetyl-L-glutamate 5-phosphate => N-Acetyl-L-glutamate 5-semialdehyde. N-Acetyl-L-glutamate 5-semialdehyde + Orthophosphate + NADP+ <=> N-Acetyl-L-glutamate 5-phosphate + NADPH + H+ (R03443, EC 1.2.1.38). Catalysed by N-acetyl-gamma-glutamyl-phosphate reductase: argC (HU752_029540).
4) N-Acetyl-L-glutamate 5-semialdehyde => N-Acetylornithine. N-Acetylornithine + 2-Oxoglutarate <=> N-Acetyl-L-glutamate 5-semialdehyde + L-Glutamate (R02283, EC 2.6.1.11). Catalysed by acetylornithine/N-succinyldiaminopimelate aminotransferase: HU752_006075, HU752_029835.
5) N-Acetylornithine => L-Ornithine. N-Acetylornithine + H2O <=> Acetate + L-Ornithine (R00669, EC 3.5.1.16). Catalysed by acetylornithine deacetylase: argE (HU752_015465), argE (HU752_031135). Alternatively: N-Acetylornithine + L-Glutamate <=> L-Ornithine + N-Acetyl-L-glutamate (R02282, EC 2.3.1.35). Catalysed by glutamate N-acetyltransferase / amino-acid N-acetyltransferase: argJ.

[Reaction sequence 7]
1) Glycerone phosphate <=> D-Glyceraldehyde 3-phosphate. D-Glyceraldehyde 3-phosphate <=> Glycerone phosphate (R01015, EC 5.3.1.1). Catalysed by triosephosphate isomerase (TIM): tpiA (HU752_028695).
2) D-Glyceraldehyde 3-phosphate <=> 3-Phospho-D-glyceroyl phosphate. D-Glyceraldehyde 3-phosphate + Orthophosphate + NAD+ <=> 3-Phospho-D-glyceroyl phosphate + NADH + H+ (R01061, EC 1.2.1.12). Catalysed by glyceraldehyde 3-phosphate dehydrogenase (phosphorylating): HU752_010250, gap (HU752_026470).
3) 3-Phospho-D-glyceroyl phosphate <=> 3-Phospho-D-glycerate. ATP + 3-Phospho-D-glycerate <=> ADP + 3-Phospho-D-glyceroyl phosphate (R01512, EC 2.7.2.3). Catalysed by phosphoglycerate kinase: HU752_030450.
4) 3-Phospho-D-glycerate <=> 2-Phospho-D-glycerate. 2-Phospho-D-glycerate <=> 3-Phospho-D-glycerate (R01518, EC 5.4.2.12). Catalysed by 2,3-bisphosphoglycerate-independent phosphoglycerate mutase: gpmI (HU752_002680).
5) 2-Phospho-D-glycerate <=> Phosphoenolpyruvate. 2-Phospho-D-glycerate <=> Phosphoenolpyruvate + H2O (R00658, EC 4.2.1.11). Catalysed by enolase 1/2/3: eno (HU752_007020).
6) Phosphoenolpyruvate => Pyruvate. ATP + Pyruvate <=> ADP + Phosphoenolpyruvate (R00200, EC 2.7.1.40). Catalysed by pyruvate kinase: pyk (HU752_008110), pyk (HU752_009385).

[Reaction sequence 8]
1) L-Aspartate => 4-Phospho-L-aspartate. Reaction R00480 (HU752_026030), as in step 1 of reaction sequence 2.
2) 4-Phospho-L-aspartate => L-Aspartate 4-semialdehyde. Reaction R02291 (asd), as in step 2 of reaction sequence 2.
3) L-Aspartate 4-semialdehyde => L-Homoserine. L-Homoserine + NAD+ <=> L-Aspartate 4-semialdehyde + NADH + H+ (R01773, EC 1.1.1.3). Catalysed by homoserine dehydrogenase: HU752_006575. Alternatively: L-Homoserine + NADP+ <=> L-Aspartate 4-semialdehyde + NADPH + H+ (R01775, EC 1.1.1.3). Catalysed by homoserine dehydrogenase: HU752_006575.
4) L-Homoserine => O-Phospho-L-homoserine. ATP + L-Homoserine <=> ADP + O-Phospho-L-homoserine (R01771, EC 2.7.1.39). Catalysed by homoserine kinase type II: HU752_001440.
5) O-Phospho-L-homoserine => L-Threonine. O-Phospho-L-homoserine + H2O <=> L-Threonine + Orthophosphate (R01466, EC 4.2.3.1). Catalysed by threonine synthase: thrC (HU752_006580).

[Reaction sequence 9]
1) D-Fructose 6-phosphate + D-Glyceraldehyde 3-phosphate <=> D-Erythrose 4-phosphate + D-Xylulose 5-phosphate (R01067, EC 2.2.1.1). Catalysed by transketolase: HU752_021690, HU752_021695, tkt (HU752_030460).
2) D-Erythrose 4-phosphate + D-Fructose 6-phosphate <=> Sedoheptulose 7-phosphate + D-Glyceraldehyde 3-phosphate. Sedoheptulose 7-phosphate + D-Glyceraldehyde 3-phosphate <=> D-Erythrose 4-phosphate + D-Fructose 6-phosphate (R08575, EC 2.2.1.2). Catalysed by transaldolase: tal (HU752_018385).
3) Sedoheptulose 7-phosphate + D-Glyceraldehyde 3-phosphate <=> D-Ribose 5-phosphate + D-Xylulose 5-phosphate (R01641, EC 2.2.1.1). Catalysed by transketolase: HU752_021690, HU752_021695, tkt.
4) D-Xylulose 5-phosphate <=> D-Ribulose 5-phosphate. D-Ribulose 5-phosphate <=> D-Xylulose 5-phosphate (R01529, EC 5.1.3.1). Catalysed by ribulose-phosphate 3-epimerase: rpe (HU752_029615).
5) D-Ribulose 5-phosphate <=> D-Ribose 5-phosphate. D-Ribose 5-phosphate <=> D-Ribulose 5-phosphate (R01056, EC 5.3.1.6). Catalysed by ribose 5-phosphate isomerase A: rpiA (HU752_031015).

[Reaction sequence 10]
1) 3-Phospho-D-glycerate <=> 3-Phosphonooxypyruvate. 3-Phospho-D-glycerate + NAD+ <=> 3-Phosphonooxypyruvate + NADH + H+ (R01513, EC 1.1.1.95). Catalysed by D-3-phosphoglycerate dehydrogenase / 2-oxoglutarate reductase: serA (HU752_031035).
2) 3-Phosphonooxypyruvate <=> O-Phospho-L-serine. O-Phospho-L-serine + 2-Oxoglutarate <=> 3-Phosphonooxypyruvate + L-Glutamate (R04173, EC 2.6.1.52). Catalysed by phosphoserine aminotransferase: serC (HU752_009745).
3) O-Phospho-L-serine => L-Serine. O-Phospho-L-serine + H2O <=> L-Serine + Orthophosphate (R00582, EC 3.1.3.3). Catalysed by phosphoserine phosphatase: serB (HU752_003540).

[Reaction sequence 11]
1) Chorismate <=> Prephenate (R01715, EC 5.4.99.5). Catalysed by chorismate mutase: HU752_002730; chorismate mutase / prephenate dehydratase: pheA (HU752_009750).
2) Prephenate => Phenylpyruvate. Prephenate <=> Phenylpyruvate + H2O + CO2 (R01373, EC 4.2.1.51, 4.2.1.91). Catalysed by cyclohexadienyl dehydratase: HU752_026785; chorismate mutase / prephenate dehydratase: pheA.
3) Phenylpyruvate => L-Phenylalanine. L-Phenylalanine + 2-Oxoglutarate <=> Phenylpyruvate + L-Glutamate (R00694, EC 2.6.1.1, 2.6.1.57, 2.6.1.9). Catalysed by aspartate aminotransferase: HU752_016725, HU752_022640; aspartate aminotransferase: HU752_008960; histidinol-phosphate aminotransferase: hisC, HU752_013920, HU752_030000; aromatic-amino-acid transaminase: HU752_010690, HU752_015335.

[Reaction sequence 12]
1) Oxaloacetate + Acetyl-CoA => Citrate. Citrate + CoA <=> Acetyl-CoA + H2O + Oxaloacetate (R00351, EC 2.3.3.1, 2.3.3.5). Catalysed by citrate synthase: gltA (HU752_025320); 2-methylcitrate synthase: prpC (HU752_024930).
2) Citrate => Isocitrate. Citrate <=> cis-Aconitate + H2O (R01325, EC 4.2.1.3). Catalysed by aconitate hydratase 2 / 2-methylisocitrate dehydratase: acnB (HU752_010315); aconitate hydratase A / 2-methylisocitrate dehydratase: acnA (HU752_012260), acnA (HU752_023740). Then: Isocitrate <=> cis-Aconitate + H2O (R01900, EC 4.2.1.3). Catalysed by aconitate hydratase 2 / 2-methylisocitrate dehydratase: acnB; aconitate hydratase A / 2-methylisocitrate dehydratase: acnA. Alternatively: Citrate <=> Isocitrate (R01324, EC 4.2.1.3). Catalysed by aconitate hydratase 2 / 2-methylisocitrate dehydratase: acnB; aconitate hydratase A / 2-methylisocitrate dehydratase: acnA.
3) Isocitrate => 2-Oxoglutarate. Isocitrate + NADP+ <=> Oxalosuccinate + NADPH + H+ (R01899, EC 1.1.1.42). Catalysed by isocitrate dehydrogenase: icd (HU752_022780), HU752_022785. Then: Oxalosuccinate <=> 2-Oxoglutarate + CO2 (R00268, EC 1.1.1.42). Catalysed by isocitrate dehydrogenase: icd, HU752_022785. Alternatively: Isocitrate + NADP+ <=> 2-Oxoglutarate + CO2 + NADPH + H+ (R00267, EC 1.1.1.42). Catalysed by isocitrate dehydrogenase: icd, HU752_022785.

[Reaction sequence 13]
1) L-Glutamate => L-Glutamyl 5-phosphate. ATP + L-Glutamate <=> ADP + L-Glutamyl 5-phosphate (R00239, EC 2.7.2.11). Catalysed by glutamate 5-kinase: proB (HU752_005170).
2) L-Glutamyl 5-phosphate => L-Glutamate 5-semialdehyde. L-Glutamate 5-semialdehyde + Orthophosphate + NADP+ <=> L-Glutamyl 5-phosphate + NADPH + H+ (R03313, EC 1.2.1.41). Catalysed by glutamate-5-semialdehyde dehydrogenase: HU752_000890, HU752_004545.
3) L-Glutamate 5-semialdehyde => (S)-1-Pyrroline-5-carboxylate. L-Glutamate 5-semialdehyde <=> (S)-1-Pyrroline-5-carboxylate + H2O (R03314). Non-enzymatic.
4) (S)-1-Pyrroline-5-carboxylate => L-Proline. L-Proline + NADP+ <=> (S)-1-Pyrroline-5-carboxylate + NADPH + H+ (R01251, EC 1.5.1.2). Catalysed by pyrroline-5-carboxylate reductase: HU752_030720.

[Reaction sequence 14]
1) Carbamoyl phosphate + L-Ornithine => L-Citrulline. Carbamoyl phosphate + L-Ornithine <=> Orthophosphate + L-Citrulline (R01398, EC 2.1.3.3). Catalysed by ornithine carbamoyltransferase: HU752_007275, argF (HU752_026915).
2) L-Citrulline + L-Aspartate => N-(L-Arginino)succinate. ATP + L-Citrulline + L-Aspartate <=> AMP + Diphosphate + N-(L-Arginino)succinate (R01954, EC 6.3.4.5). Catalysed by argininosuccinate synthase: HU752_026865.
3) N-(L-Arginino)succinate => L-Arginine + Fumarate. N-(L-Arginino)succinate <=> Fumarate + L-Arginine (R01086, EC 4.3.2.1). Catalysed by argininosuccinate lyase: argH (HU752_016450), argH (HU752_031485).

[Reaction sequence 15]
1) L-Serine => O-Acetyl-L-serine. L-Serine + Acetyl-CoA <=> O-Acetyl-L-serine + CoA (R00586, EC 2.3.1.30). Catalysed by serine O-acetyltransferase: HU752_002105, cysE (HU752_006280), HU752_008725.
2) O-Acetyl-L-serine + Hydrogen sulfide => L-Cysteine. O-Acetyl-L-serine + Hydrogen sulfide <=> L-Cysteine + Acetate (R00897, EC 2.5.1.47). Catalysed by cysteine synthase: cysK (HU752_008630), HU752_026600.

[Reaction sequence 16]
1) L-Serine + L-Homocysteine => L-Cystathionine. L-Serine + L-Homocysteine <=> L-Cystathionine + H2O (R01290, EC 4.2.1.22). Catalysed by cystathionine beta-synthase: HU752_015960.
2) L-Cystathionine => L-Cysteine. L-Cystathionine + H2O <=> L-Cysteine + Ammonia + 2-Oxobutanoate (R01001, EC 4.4.1.1). Catalysed by cystathionine gamma-lyase: HU752_015955.

[Reaction sequence 17 (genes listed for only part of it)]
1) L-Aspartate => 4-Phospho-L-aspartate. Reaction R00480 (HU752_026030), as in step 1 of reaction sequence 2.
2) 4-Phospho-L-aspartate => L-Aspartate 4-semialdehyde. Reaction R02291 (asd), as in step 2 of reaction sequence 2.
3) L-Aspartate 4-semialdehyde => L-Homoserine. Reaction R01773 (HU752_006575), as in step 3 of reaction sequence 8. Alternatively: Reaction R01775 (HU752_006575), as in step 3 of reaction sequence 8.
4) L-Homoserine => O-Succinyl-L-homoserine. Succinyl-CoA + L-Homoserine <=> CoA + O-Succinyl-L-homoserine (R01777, EC 2.3.1.46). Catalysed by homoserine O-acetyltransferase/O-succinyltransferase: HU752_030730.
5) O-Succinyl-L-homoserine => L-Cystathionine. Reaction R03260. No gene is listed for this step.
6) From the product of step 3: L-Homoserine => O-Phospho-L-homoserine. Reaction R01771 (HU752_001440), as in step 4 of reaction sequence 8.
7) O-Phospho-L-homoserine => L-Cystathionine. Reaction R13363. No gene is listed for this step.
8) L-Cystathionine => L-Homocysteine. L-Cystathionine + H2O <=> L-Homocysteine + Ammonia + Pyruvate (R01286, EC 4.4.1.13). Catalysed by cysteine-S-conjugate beta-lyase: metC (HU752_018185); cysteine-S-conjugate beta-lyase: HU752_012220.
9) L-Homocysteine => L-Methionine. 5-Methyltetrahydrofolate + L-Homocysteine <=> Tetrahydrofolate + L-Methionine (R00946, EC 2.1.1.13). Catalysed by 5-methyltetrahydrofolate--homocysteine methyltransferase: metH (HU752_017150). Alternatively: 5-Methyltetrahydropteroyltri-L-glutamate + L-Homocysteine <=> Tetrahydropteroyltri-L-glutamate + L-Methionine (R04405, EC 2.1.1.14). Catalysed by 5-methyltetrahydropteroyltriglutamate--homocysteine methyltransferase: HU752_013780.

[Reaction sequence 18 (genes listed for only part of it)]
1) Pyruvate => (R)-2-Methylmalate. Reaction R07399. No gene is listed for this step.
2) (R)-2-Methylmalate => 2-Methylmaleate. (R)-2-Methylmalate <=> 2-Methylmaleate + H2O (R03896, EC 4.2.1.35). Catalysed by 3-isopropylmalate/(R)-2-methylmalate dehydratase large subunit: leuC (HU752_010925), leuC (HU752_014175); 3-isopropylmalate/(R)-2-methylmalate dehydratase small subunit: leuD (HU752_010930), leuD (HU752_014180).
3) 2-Methylmaleate => D-erythro-3-Methylmalate. 2-Methylmaleate + H2O <=> D-erythro-3-Methylmalate (R03898, EC 4.2.1.35). Catalysed by 3-isopropylmalate/(R)-2-methylmalate dehydratase large subunit: leuC; 3-isopropylmalate/(R)-2-methylmalate dehydratase small subunit: leuD.
4) D-erythro-3-Methylmalate => 2-Oxobutanoate. 2-Oxobutanoate + CO2 + NADH + H+ <=> D-erythro-3-Methylmalate + NAD+ (R00994, EC 1.1.1.85). Catalysed by 3-isopropylmalate dehydrogenase: leuB (HU752_010940).

[Further reactions]
N-Acetyl-L-citrulline => L-Citrulline. N-Acetyl-L-citrulline + H2O <=> Acetate + L-Citrulline (R09107, EC 3.5.1.16). Catalysed by acetylornithine deacetylase: argE.
L-Threonine => 2-Oxobutanoate. L-Threonine <=> 2-Oxobutanoate + Ammonia (R00996, EC 4.3.1.19). Catalysed by threonine dehydratase: ilvA (HU752_017520), ilvA (HU752_031010).
L-Methionine => S-Adenosyl-L-methionine. Orthophosphate + Diphosphate + S-Adenosyl-L-methionine <=> ATP + L-Methionine + H2O (R00177, EC 2.5.1.6). Catalysed by S-adenosylmethionine synthetase: metK (HU752_030475).
D-Fructose 1,6-bisphosphate <=> D-Glyceraldehyde 3-phosphate. D-Fructose 1,6-bisphosphate <=> Glycerone phosphate + D-Glyceraldehyde 3-phosphate (R01068, EC 4.1.2.13). Catalysed by fructose-bisphosphate aldolase, class II: fba (HU752_030440).
3-(4-Hydroxyphenyl)pyruvate => L-Tyrosine. L-Tyrosine + 2-Oxoglutarate <=> 3-(4-Hydroxyphenyl)pyruvate + L-Glutamate (R00734, EC 2.6.1.1, 2.6.1.57, 2.6.1.9). Catalysed by aspartate aminotransferase: HU752_016725, HU752_022640; aspartate aminotransferase: HU752_008960; histidinol-phosphate aminotransferase: hisC, HU752_013920, HU752_030000; aromatic-amino-acid transaminase: HU752_010690, HU752_015335.
Prephenate => L-Arogenate. Oxaloacetate + L-Arogenate <=> L-Aspartate + Prephenate (R01731, EC 2.6.1.57). Catalysed by aromatic-amino-acid transaminase: HU752_010690, HU752_015335.
L-Arogenate => L-Phenylalanine. L-Arogenate <=> L-Phenylalanine + H2O + CO2 (R00691, EC 4.2.1.51, 4.2.1.91). Catalysed by cyclohexadienyl dehydratase: HU752_026785; chorismate mutase / prephenate dehydratase: pheA.
D-Ribose 5-phosphate => 5-Phospho-alpha-D-ribose 1-diphosphate. ATP + D-Ribose 5-phosphate <=> AMP + 5-Phospho-alpha-D-ribose 1-diphosphate (R01049, EC 2.7.6.1). Catalysed by ribose-phosphate pyrophosphokinase: HU752_028185.
L-Aspartate 4-semialdehyde => L-2,4-Diaminobutanoate. L-Glutamate + L-Aspartate 4-semialdehyde <=> 2-Oxoglutarate + L-2,4-Diaminobutanoate (R06977, EC 2.6.1.76). Catalysed by diaminobutyrate-2-oxoglutarate transaminase: HU752_023610.
Pyruvate => Oxaloacetate. ATP + Pyruvate + HCO3- <=> ADP + Orthophosphate + Oxaloacetate (R00344, EC 6.4.1.1). Catalysed by pyruvate carboxylase subunit A: HU752_000665; pyruvate carboxylase subunit B: oadA (HU752_000660).
3-Methyl-2-oxobutanoic acid => alpha-Isopropylmalate. alpha-Isopropylmalate + CoA <=> Acetyl-CoA + 3-Methyl-2-oxobutanoic acid + H2O (R01213, EC 2.3.3.13). Catalysed by 2-isopropylmalate synthase: leuA (HU752_006380).
alpha-Isopropylmalate => (2R,3S)-3-Isopropylmalate. (2R,3S)-3-Isopropylmalate <=> alpha-Isopropylmalate (R10170, EC 4.2.1.33). Catalysed by 3-isopropylmalate/(R)-2-methylmalate dehydratase large subunit: leuC; 3-isopropylmalate/(R)-2-methylmalate dehydratase small subunit: leuD.
(2R,3S)-3-Isopropylmalate => 4-Methyl-2-oxopentanoate. (2R,3S)-3-Isopropylmalate + NAD+ <=> 4-Methyl-2-oxopentanoate + CO2 + NADH + H+ (R10052, EC 1.1.1.85). Catalysed by 3-isopropylmalate dehydrogenase: leuB.
L-Aspartate <=> Oxaloacetate. L-Aspartate + 2-Oxoglutarate <=> Oxaloacetate + L-Glutamate (R00355, EC 2.6.1.1). Catalysed by aspartate aminotransferase: HU752_016725, HU752_022640; aspartate aminotransferase: HU752_008960.
L-Aspartate => L-Asparagine. ATP + L-Aspartate + L-Glutamine + H2O <=> AMP + Diphosphate + L-Asparagine + L-Glutamate (R00578, EC 6.3.5.4). Catalysed by asparagine synthase (glutamine-hydrolysing): HU752_009635, asnB (HU752_020210), HU752_020280.
L-Glutamate => L-Glutamine. ATP + L-Glutamate + Ammonia <=> ADP + Orthophosphate + L-Glutamine (R00253, EC 6.3.1.2). Catalysed by glutamine synthetase: HU752_002250, HU752_002260, glnA (HU752_002735), HU752_008510, HU752_013085, glnT (HU752_021855), HU752_022015, HU752_025935.
L-Glutamine => L-Glutamate. 2 L-Glutamate + NADP+ <=> L-Glutamine + 2-Oxoglutarate + NADPH + H+ (R00114, EC 1.4.1.13). Catalysed by glutamate synthase (NADPH) large chain: gltB (HU752_003060); glutamate synthase (NADPH) small chain: HU752_003065.
L-Threonine <=> Glycine. L-Threonine <=> Glycine + Acetaldehyde (R00751, EC 4.1.2.48). Catalysed by threonine aldolase: ltaE (HU752_026040), HU752_030110.
Glycine <=> L-Serine. 5,10-Methylenetetrahydrofolate + Glycine + H2O <=> Tetrahydrofolate + L-Serine (R00945, EC 2.1.2.1). Catalysed by glycine hydroxymethyltransferase: HU752_005070, HU752_030105.
L-Serine => Pyruvate. L-Serine <=> Pyruvate + Ammonia (R00220, EC 4.3.1.17, 4.3.1.19). Catalysed by L-serine dehydratase: HU752_007245, HU752_030325; threonine dehydratase: ilvA.
L-Ornithine => L-Proline. L-Ornithine <=> L-Proline + Ammonia (R00671, EC 4.3.1.12). Catalysed by ornithine cyclodeaminase: HU752_015660.
2-Oxoglutarate <=> L-Glutamate. L-Alanine + 2-Oxoglutarate <=> Pyruvate + L-Glutamate (R00258, EC 2.6.1.2). Catalysed by alanine-synthesizing transaminase: HU752_024020.
(S)-1-Pyrroline-5-carboxylate => L-Proline. L-Proline + NAD+ <=> (S)-1-Pyrroline-5-carboxylate + NADH + H+ (R01248, EC 1.5.1.2). Catalysed by pyrroline-5-carboxylate reductase: HU752_030720.
O-Phospho-L-serine => L-Cysteine. O-Phospho-L-serine + Hydrogen sulfide <=> L-Cysteine + Orthophosphate (R07274, EC 2.5.1.47). Catalysed by cysteine synthase: cysK, HU752_026600.
L-Phenylalanine => L-Tyrosine. Tetrahydrobiopterin + L-Phenylalanine + Oxygen <=> Dihydrobiopterin + L-Tyrosine + H2O (R01795, EC 1.14.16.1). Catalysed by phenylalanine-4-hydroxylase: phhA (HU752_008970).
O-Acetyl-L-serine => S-Sulfo-L-cysteine. O-Acetyl-L-serine + Thiosulfate <=> S-Sulfo-L-cysteine + Acetate (R03132, EC 2.5.1.144). Catalysed by S-sulfo-L-cysteine synthase (O-acetyl-L-serine-dependent): cysM (HU752_025760).
L-Histidinol => L-Histidine. L-Histidinol + 2 NAD+ + H2O <=> L-Histidine + 2 NADH + 2 H+ (R01158, EC 1.1.1.23). Catalysed by histidinol dehydrogenase: hisD.
L-Leucine <=> 4-Methyl-2-oxopentanoate. L-Leucine + 2-Oxoglutarate <=> 4-Methyl-2-oxopentanoate + L-Glutamate (R01090, EC 2.6.1.42). Catalysed by branched-chain amino acid aminotransferase: HU752_013420.

This pathway is Biosynthesis of amino acids - Pseudomonas vanderleydeniana.
KEGG pathway pvw01230
Class: Pathway map

[Modules complete in this genome]
Valine/isoleucine biosynthesis, pyruvate => valine / 2-oxobutanoate => isoleucine (M00019)
Serine biosynthesis, glycerate-3P => serine (M00020)
Cysteine biosynthesis, serine => cysteine (M00021)
Shikimate pathway, phosphoenolpyruvate + erythrose-4P => chorismate (M00022)
Tryptophan biosynthesis, chorismate => tryptophan (M00023)
Phenylalanine biosynthesis, chorismate => phenylpyruvate => phenylalanine (M00024)
Histidine biosynthesis, PRPP => histidine (M00026)
Ornithine biosynthesis, glutamate => ornithine (M00028)
Cysteine biosynthesis, homocysteine + serine => cysteine (M00338)
Citrate cycle, first carbon oxidation, oxaloacetate => 2-oxoglutarate (M00010)
Glycolysis, core module involving three-carbon compounds (M00002)
PRPP biosynthesis, ribose-5P => PRPP (M00005)
Pentose phosphate pathway, non-oxidative phase, fructose-6P => ribose-5P (M00007)
Proline biosynthesis, glutamate => proline (M00015)
Lysine biosynthesis, succinyl-DAP pathway, aspartate => lysine (M00016)
Threonine biosynthesis, aspartate => homoserine => threonine (M00018)
Isoleucine biosynthesis, threonine => 2-oxobutanoate => isoleucine (M00570)
Leucine biosynthesis, 2-oxoisovalerate => 2-oxoisocaproate (M00432)
Arginine biosynthesis, ornithine => arginine (M00844)
